AGORA2 Mogibacterium sp CM50: Thiamine metabolism
Organism: Mogibacterium sp CM50
7 reactions and 9 genes.
Reactions are grouped by the subsystem they have in other AGORA2 strains.

1. 4-amino-5-hydroxymethyl-2-methylpyrimidine synthetase
   5-amino-1-(5-phospho-D-ribosyl)imidazole + H2O → 4-Amino-5-hydroxymethyl-2-methylpyrimidine + glycolaldehyde + 0.5 O2 + phosphate  (cytoplasm)
   Genes: HMPREF1152_RS03525

2. hydroxymethylpyrimidine kinase (ATP), EC 2.7.1.49
   4-Amino-5-hydroxymethyl-2-methylpyrimidine + ATP → 4-Amino-2-methyl-5-phosphomethylpyrimidine + ADP + H+  (cytoplasm)
   Genes: HMPREF1152_RS03520

3. phosphomethylpyrimidine kinase, EC 2.7.4.7
   4-Amino-2-methyl-5-phosphomethylpyrimidine + ATP → 2-Methyl-4-amino-5-hydroxymethylpyrimidine diphosphate + ADP  (cytoplasm)
   Genes: HMPREF1152_RS03520

4. thiamine-phosphate diphosphorylase, EC 2.5.1.3
   2-Methyl-4-amino-5-hydroxymethylpyrimidine diphosphate + 4-Methyl-5-(2-phosphoethyl)-thiazole + H+ → Diphosphate + Thiamin monophosphate  (cytoplasm)
   Genes: HMPREF1152_RS03515

5. 4-amino-2-methyl-5-phosphomethylpyrimidine synthetase
   5-amino-1-(5-phospho-D-ribosyl)imidazole + H2O + NAD+ → 4-Amino-2-methyl-5-phosphomethylpyrimidine + 2 Formate + 3 H+ + NADH  (cytoplasm)

6. thiazole phosphate synthesis
   ATP + L-cysteine + 1-deoxy-D-xylulose 5-phosphate + L-tyrosine → 4-Hydroxy-benzyl alcohol + 4-Methyl-5-(2-phosphoethyl)-thiazole + L-alanine + AMP + CO2 + H2O + H+ + Diphosphate  (cytoplasm)
   Genes: unknown genes and (HMPREF1152_RS05200 or HMPREF1152_RS05670 or HMPREF1152_RS08485) and HMPREF1152_RS08600 and HMPREF1152_RS08595

7. Thiamin Pyrophosphokinase (Ec 2.7.6.2)
   ATP + Thiamin → AMP + H+ + Thiamine diphosphate  (cytoplasm)
   Genes: HMPREF1152_RS05460

Genes: HMPREF1152_RS03525, HMPREF1152_RS03520, HMPREF1152_RS05200, HMPREF1152_RS05670, HMPREF1152_RS08485, HMPREF1152_RS08600, HMPREF1152_RS08595, HMPREF1152_RS05460, HMPREF1152_RS03515